# Cardiolipin Biosynthesis CL(18:1(9Z)/14:0/20:3(11Z,14Z,17Z)/18:4(6Z,9Z,12Z,15Z)) (SMP0213961)

Organism: Homo sapiens
Category: Metabolite Pathway / Metabolic

## Summary
Cardiolipin (CL) is an important component of the inner mitochondrial membrane where it constitutes about 20% of the total lipid composition. It is essential for the optimal function of numerous enzymes that are involved in mitochondrial energy metabolism (Wikipedia). Cardiolipin biosynthesis occurs mainly in the mitochondria, but there also exists an alternative synthesis route for CDP-diacylglycerol that takes place in the endoplasmic reticulum. This second route may supplement this pathway. All membrane-localized enzymes are coloured dark green in the image. First, dihydroxyacetone phosphate (or glycerone phosphate) from glycolysis is used by the cytosolic enzyme glycerol-3-phosphate dehydrogenase [NAD(+)] to synthesize sn-glycerol 3-phosphate. Second, the mitochondrial outer membrane enzyme glycerol-3-phosphate acyltransferase esterifies an acyl-group to the sn-1 position of sn-glycerol 3-phosphate to form 1-acyl-sn-glycerol 3-phosphate (lysophosphatidic acid or LPA). Third, the enzyme 1-acyl-sn-glycerol-3-phosphate acyltransferase converts LPA into phosphatidic acid (PA or 1,2-diacyl-sn-glycerol 3-phosphate) by esterifying an acyl-group to the sn-2 position of the glycerol backbone. PA is then transferred to the inner mitochondrial membrane to continue cardiolipin synthesis. Fourth, magnesium-dependent phosphatidate cytidylyltransferase catalyzes the conversion of PA into CDP-diacylglycerol. Fifth, CDP-diacylglycerol--glycerol-3-phosphate 3-phosphatidyltransferase synthesizes phosphatidylglycerophosphate (PGP). Sixth, phosphatidylglycerophosphatase and protein-tyrosine phosphatase dephosphorylates PGP to form phosphatidylglycerol (PG). Last, cardiolipin synthase catalyzes the synthesis of cardiolipin by transferring a phosphatidyl group from a second CDP-diacylglycerol to PG. It requires a divalent metal cation cofactor.

## Reactions among these elements
1. Dihydroxyacetone phosphate + NADH => Glycerol 3-phosphate + NAD; catalyst: Glycerol-3-phosphate dehydrogenase [NAD(+)], cytoplasmic (GPD1)
2. Oleoyl-CoA + Glycerol 3-phosphate => Coenzyme A + LysoPA(18:1(9Z)/0:0); catalyst: Glycerol-3-phosphate acyltransferase (GPAM), glycerol-3-phosphate acyltransferase

## Proteins
Glycerol-3-phosphate dehydrogenase [NAD(+)], cytoplasmic (GPD1, P21695); 1-Acyl-sn-glycerol-3-phosphate acyltransferase epsilon (AGPAT5, Q9NUQ2); Phosphatidate cytidylyltransferase 2 (CDS2, O95674); CDP-diacylglycerol--glycerol-3-phosphate 3-phosphatidyltransferase, mitochondrial (PGS1, Q32NB8); Phosphatidylglycerophosphatase and protein-tyrosine phosphatase 1 (PTPMT1, Q8WUK0); Cardiolipin synthase (CRLS1, Q9UJA2); Glycerol-3-phosphate acyltransferase

## Genes in the diagram
GPAM

## Metabolites
CDP-DG(18:1(9Z)/14:0); Coenzyme A; Cytidine monophosphate; Cytidine triphosphate; Dihydroxyacetone phosphate; Glycerol 3-phosphate; Hydrogen Ion; LysoPA(18:1(9Z)/0:0); NAD; NADH; Oleoyl-CoA; PA(18:1(9Z)/14:0); PG(16:0/16:0); PGP(18:1(9Z)/14:0); Phosphate; Pyrophosphate; Tetradecanoyl-CoA ; Water

## References
PMID 16678169, PMID 21173190, PMID 22409430, PMID 18238778, PMID 24549054, PMID 7772607, PMID 14702039, PMID 17974005